Path2Models BMID000000141126: Peptidoglycan biosynthesis
Organism: Propionibacterium freudenreichii subsp. shermanii (strain ATCC 9614 / CIP 103027 / CIRM-BIA1)
15 reactions and 11 genes.
The model assigns no subsystems; reactions are grouped by the KEGG pathway of their KEGG reaction, so a group may be only a fragment of its pathway. Arrows are two-way because the pipeline did not curate directions.

reaction | equation | compartment | EC | gene rule | PMID
UDP-N-acetylmuramoyl-L-alanyl-D-glutamyl-meso-2,6-diaminoheptanedioate:D-alanyl-D-alanine ligase(ADP-forming) | H(+) + UDP-N-acetylmuramoyl-L-alanyl-D-glutamyl-6-carboxy-L-lysyl-D-alanyl-D-alanine + ADP + phosphate <-> UDP-N-acetylmuramoyl-L-alanyl-D-gamma-glutamyl-meso-2,6-diaminoheptanedioate(4-) + ATP + D-alanyl-D-alanine | intracellular | 6.3.2.10, 6.3.2.15 | PFREUD_15540 | -
D-alanine:D-alanine ligase (ADP-forming) | H(+) + D-alanyl-D-alanine + ADP + phosphate <-> 2 D-alanine zwitterion + ATP | intracellular | 6.3.2.4 | PFREUD_13250 | -
UDP-N-acetylmuramoyl-L-alanyl-D-glutamyl-L-lysine:alanyl-D-alanine ligase (ADP-forming) | H(+) + ADP + UDP-N-acetyl-alpha-D-muramoyl-L-alanyl-gamma-D-glutamyl-L-lysyl-D-alanyl-D-alanine + phosphate <-> ATP + D-alanyl-D-alanine + UDP-N-acetylmuramoyl-L-alanyl-D-gamma-glutamyl-L-lysine(3-) | intracellular | 6.3.2.10 | PFREUD_15540 | -
UDP-N-acetylmuramoyl-L-alanyl-D-glutamate:(L)-meso-2,6-diaminoheptanedioate gamma-ligase (ADP-forming) | H(+) + UDP-N-acetylmuramoyl-L-alanyl-D-gamma-glutamyl-meso-2,6-diaminoheptanedioate(4-) + ADP + phosphate <-> ATP + meso-2,6-diaminopimelic acid dizwitterion + UDP-N-acetylmuramoyl-L-alanyl-D-glutamate(4-) | intracellular | 6.3.2.13 | PFREUD_15550 | -
UDP-N-acetylmuramoyl-L-alanine:D-glutamate ligase(ADP-forming) | H(+) + ADP + phosphate + UDP-N-acetylmuramoyl-L-alanyl-D-glutamate(4-) <-> UDP-N-acetylmuramoyl-L-alaninate(3-) + ATP + D-glutamate | intracellular | 6.3.2.9 | PFREUD_15520 | -
UDP-N-acetylmuramate:L-alanine ligase (ADP-forming) | H(+) + UDP-N-acetylmuramoyl-L-alaninate(3-) + ADP + phosphate <-> ATP + L-alanine zwitterion + UDP-N-acetyl-alpha-D-muramate | intracellular | 6.3.2.8 | PFREUD_15490 | -
UDP-N-acetylmuramate:NADP+ oxidoreductase | H(+) + NADH(2-) + UDP-N-acetyl-3-O-(1-carboxylatovinyl)-alpha-D-glucosamine <-> UDP-N-acetyl-alpha-D-muramate + NAD(+) | intracellular | 1.1.1.158 | PFREUD_05480 | -
UDP-N-acetylmuramate:NADP+ oxidoreductase | H(+) + UDP-N-acetyl-3-O-(1-carboxylatovinyl)-alpha-D-glucosamine + NADPH <-> NADP(+) + UDP-N-acetyl-alpha-D-muramate | intracellular | 1.1.1.158 | PFREUD_05480 | -
undecaprenyl-diphosphate phosphohydrolase | H2O + Undecaprenyl diphosphate <-> H(+) + ditrans,octacis-undecaprenyl phosphate + phosphate | intracellular | 3.6.1.27 | PFREUD_14200 | -
UDPMurAc(oyl-L-Ala-D-gamma-Glu-L-Lys-D-Ala-D-Ala):undecaprenyl-phosphate phospho-N-acetylmuramoyl-pentapeptide-transferase | undecaprenyldiphosphonato-N-acetylmuramoyl-L-alanyl-D-gamma-glutamyl-L-lysyl-D-alanyl-D-alanine + UMP(2-) <-> UDP-N-acetyl-alpha-D-muramoyl-L-alanyl-gamma-D-glutamyl-L-lysyl-D-alanyl-D-alanine + ditrans,octacis-undecaprenyl phosphate | intracellular | 2.7.8.13 | PFREUD_15530 | -
UDP-N-acetylmuramoyl-L-alanyl-gamma-D-glutamyl-meso-2,6-diaminopimeloyl-D-alanyl-D-alanine:undecaprenyl-phosphate phospho-N-acetylmuramoyl-pentapeptide-transferase | UDP-N-acetylmuramoyl-L-alanyl-D-glutamyl-6-carboxy-L-lysyl-D-alanyl-D-alanine + ditrans,octacis-undecaprenyl phosphate <-> N-acetylmuramoyl-L-alanyl-D-glutamyl-meso-2,6-diaminopimelyl-D-alanyl-D-alanine-diphosphoundecaprenol + UMP(2-) | intracellular | 2.7.8.13 | PFREUD_15530 | -
UDP-N-acetyl-D-glucosamine:undecaprenyl-diphospho-N-acetylmuramoyl-L-alanyl-gamma-D-glutamyl-meso-2,6-diaminopimeloyl-D-alanyl-D-alanine 4-beta-N-acetylglucosaminlytransferase | H(+) + N-acetylmuramoyl-L-alanyl-D-glutamyl-meso-2,6-diaminopimelyl-D-alanyl-D-alanine-diphosphoundecaprenyl-N-acetylglucosamine + UDP <-> N-acetylmuramoyl-L-alanyl-D-glutamyl-meso-2,6-diaminopimelyl-D-alanyl-D-alanine-diphosphoundecaprenol + UDP-N-acetyl-alpha-D-glucosamine(2-) | intracellular | 2.4.1.227 | PFREUD_15500 | -
Phosphoenolpyruvate:UDP-N-acetyl-D-glucosamine 1-carboxyvinyl-transferase | UDP-N-acetyl-alpha-D-glucosamine(2-) + phosphoenolpyruvate <-> UDP-N-acetyl-3-O-(1-carboxylatovinyl)-alpha-D-glucosamine + phosphate | intracellular | 2.5.1.7 | PFREUD_10900 | -
UDP-N-acetyl-D-glucosamine:N-acetyl-alpha-D-muramyl(oyl-L-Ala-gamma-D-Glu-L-Lys-D-Ala-D-Ala)-diphosphoundecaprenol 4-beta-N-acetylglucosaminlytransferase | H(+) + undecaprenyldiphosphonato-N-acetyl-(N-acetylglucosaminyl)muramoyl-L-alanyl-gamma-D-glutamyl-L-lysyl-D-alanyl-D-alanine + UDP <-> undecaprenyldiphosphonato-N-acetylmuramoyl-L-alanyl-D-gamma-glutamyl-L-lysyl-D-alanyl-D-alanine + UDP-N-acetyl-alpha-D-glucosamine(2-) | intracellular | 2.4.1.227 | PFREUD_15500 | -
[poly-N-acetyl-D-glucosaminyl-(1->4)-(N-acetyl-D-muramoylpentapeptide)]-diphosphoundecaprenol:[N-acetyl-D-glucosaminyl-(1->4)-N-acetyl-D-muramoylpentapeptide]-diphosphoundecaprenol polysaccharidetransferase | [GlcNAc-(1->4)-Mur2Ac(oyl-L-Ala-g-D-Glu-A2pm-D-Ala-D-Ala)]n-diphosphoundecaprenol + Undecaprenyl diphosphate <-> [GlcNAc-(1->4)-Mur2Ac(oyl-L-Ala-g-D-Glu-A2pm-D-Ala-D-Ala)]n-diphosphoundecaprenol + N-acetylmuramoyl-L-alanyl-D-glutamyl-meso-2,6-diaminopimelyl-D-alanyl-D-alanine-diphosphoundecaprenyl-N-acetylglucosamine | intracellular | 2.4.1.129 | PFREUD_19600 | -

Genes: PFREUD_15540, PFREUD_15550, PFREUD_15490, PFREUD_15520, PFREUD_13250, PFREUD_10900, PFREUD_05480, PFREUD_14200, PFREUD_15500, PFREUD_15530, PFREUD_19600